One subsystem of Lactobacillus agilis strain UMNLA5 (Tjmoutinho/Lactobacillus), a genome-scale metabolic model of Ligilactobacillus agilis: 3 reactions and 2 genes.
The model file names no subsystems; reactions are grouped by the subsystem or pathway that their identifiers have in BiGG, VMH, KEGG or MetaCyc, so a group may be only a fragment of its pathway.

- NAD + BDOH ⇌ NADH + H+ + ACTN in the cytosol. (R,R)-Butane-2,3-diol:NAD+ oxidoreductase (EC 1.1.1.4), encoded by 1601_._10_._peg_._1637.
- ACTN ⇌ (S)-Acetoin in the cytosol. (R)-Acetoin racemase (EC 5.1.2.4), encoded by 1601_._10_._peg_._1281.
- NAD + ACTN ⇌ NADH + H+ + DTYL in the cytosol. Acetoin:NAD+ oxidoreductase (EC 1.1.1.-, 1.1.1.304, 1.1.1.5), encoded by 1601_._10_._peg_._1637.

Subsystem: Butanoate metabolism